Organism: Homo sapiens
Category: Metabolic

Summary:
A triglyceride (TG, triacylglycerol, TAG, or triacylglyceride) is an ester derived from glycerol and three fatty acids. Triglycerides are the main constituents of body fat in humans and other animals, as well as vegetable fat. They are also present in the blood to enable the bidirectional transference of adipose fat and blood glucose from the liver, and are a major component of human skin oils. (Wikipedia) De novo biosynthesis of triglycerides is also known as the phosphatidic acid pathway, and it is mainly associated with the liver and adipose tissue. All membrane-localized enzymes are coloured dark green in the image. First, dihydroxyacetone phosphate (or glycerone phosphate) from glycolysis is used by the cytosolic enzyme glycerol-3-phosphate dehydrogenase [NAD(+)] to synthesize sn-glycerol 3-phosphate. Second, the mitochondrial outer membrane enzyme glycerol-3-phosphate acyltransferase esterifies an acyl-group to the sn-1 position of sn-glycerol 3-phosphate to form 1-acyl-sn-glycerol 3-phosphate (lysophosphatidic acid or LPA). The next three steps are localized to the endoplasmic reticulum membrane. The enzyme 1-acyl-sn-glycerol-3-phosphate acyltransferase converts LPA into phosphatidic acid (1,2-diacyl-sn-glycerol 3-phosphate) by esterifying an acyl-group to the sn-2 position of the glycerol backbone. Next, magnesium-dependent phosphatidate phosphatase catalyzes the conversion of phosphatidic acid into diacylglycerol. Last, the enzyme diacylglycerol O-acyltransferase synthesizes triacylglycerol from diacylglycerol and a fatty acyl-CoA.

Proteins:
Glycerol-3-phosphate acyltransferase 1, mitochondrial (GPAM, Q9HCL2); Glycerol-3-phosphate dehydrogenase [NAD(+)], cytoplasmic (GPD1, P21695); 1-acyl-sn-glycerol-3-phosphate acyltransferase alpha (AGPAT1, Q99943); Diacylglycerol O-acyltransferase 1 (DGAT1, O75907); Phosphatidate phosphatase LPIN1 (LPIN1, Q14693)

Metabolites:
Coenzyme A; DG(22:0/18:0/0:0); Dihydroxyacetone phosphate; Docosanoyl-CoA; Glycerol 3-phosphate; Hydrogen Ion; LPA(22:0/0:0); NAD; NADH; PA(22:0/18:0); Phosphate; Stearoyl-CoA; TG(22:0/18:0/18:3(9Z,12Z,15Z)); Water; alpha-Linolenoyl-CoA

Steps:
1. NADH + Dihydroxyacetone phosphate + Hydrogen Ion => NAD + Glycerol 3-phosphate; enzyme: Glycerol-3-phosphate dehydrogenase [NAD(+)], cytoplasmic (GPD1)
2. Docosanoyl-CoA + Glycerol 3-phosphate => Coenzyme A + LPA(22:0/0:0); enzyme: Glycerol-3-phosphate acyltransferase 1, mitochondrial (GPAM)
3. Stearoyl-CoA + LPA(22:0/0:0) => Coenzyme A + PA(22:0/18:0); enzyme: 1-acyl-sn-glycerol-3-phosphate acyltransferase alpha (AGPAT1)
4. Water + PA(22:0/18:0) => DG(22:0/18:0/0:0) + Phosphate; enzyme: Phosphatidate phosphatase LPIN1 (LPIN1)
5. alpha-Linolenoyl-CoA + DG(22:0/18:0/0:0) => Coenzyme A + TG(22:0/18:0/18:3(9Z,12Z,15Z)); enzyme: Diacylglycerol O-acyltransferase 1 (DGAT1)

Linked pathways:
Glycolysis via Dihydroxyacetone phosphate

References:
PMID 18238778, PMID 21873652, PMID 16214399, PMID 8944226, PMID 24549054, PMID 7772607, PMID 14702039, PMID 17974005

Pathway: De Novo Triacylglycerol Biosynthesis TG(22:0/18:0/18:3(9Z,12Z,15Z)) (SMP0019560, PW020435)